# Cardiolipin Biosynthesis CL(18:1(9Z)/20:5(5Z,8Z,11Z,14Z,17Z)/14:0/20:3(11Z,14Z,17Z)) (SMP0654610)

Organism: Rattus norvegicus
Category: Metabolite Pathway / Metabolic
Propagated by homology from SMP02

## Description
Cardiolipin (CL) is an important component of the inner mitochondrial membrane where it constitutes about 20% of the total lipid composition. It is essential for the optimal function of numerous enzymes that are involved in mitochondrial energy metabolism (Wikipedia). Cardiolipin biosynthesis occurs mainly in the mitochondria, but there also exists an alternative synthesis route for CDP-diacylglycerol that takes place in the endoplasmic reticulum. This second route may supplement this pathway. All membrane-localized enzymes are coloured dark green in the image. First, dihydroxyacetone phosphate (or glycerone phosphate) from glycolysis is used by the cytosolic enzyme glycerol-3-phosphate dehydrogenase [NAD(+)] to synthesize sn-glycerol 3-phosphate. Second, the mitochondrial outer membrane enzyme glycerol-3-phosphate acyltransferase esterifies an acyl-group to the sn-1 position of sn-glycerol 3-phosphate to form 1-acyl-sn-glycerol 3-phosphate (lysophosphatidic acid or LPA). Third, the enzyme 1-acyl-sn-glycerol-3-phosphate acyltransferase converts LPA into phosphatidic acid (PA or 1,2-diacyl-sn-glycerol 3-phosphate) by esterifying an acyl-group to the sn-2 position of the glycerol backbone. PA is then transferred to the inner mitochondrial membrane to continue cardiolipin synthesis. Fourth, magnesium-dependent phosphatidate cytidylyltransferase catalyzes the conversion of PA into CDP-diacylglycerol. Fifth, CDP-diacylglycerol--glycerol-3-phosphate 3-phosphatidyltransferase synthesizes phosphatidylglycerophosphate (PGP). Sixth, phosphatidylglycerophosphatase and protein-tyrosine phosphatase dephosphorylates PGP to form phosphatidylglycerol (PG). Last, cardiolipin synthase catalyzes the synthesis of cardiolipin by transferring a phosphatidyl group from a second CDP-diacylglycerol to PG. It requires a divalent metal cation cofactor.

## References
PMID 15057822, PMID 22673903, PMID 15489334, PMID 15632090